One subsystem of AGORA 1.03 Pseudomonas oleovorans MOIL14HWK12, a genome-scale metabolic model of Pseudomonas oleovorans MOIL14HWK12: 24 reactions and 22 genes.

reaction | equation | compartment | EC | gene rule | PMID
2-Hydroxy-3-keto-5-methylthiopentenyl-1-phosphate isomerase | 2-Hydroxy-3-keto-5-methylthiopentenyl-1-phosphate -> 2,3-diketo-5-methylthio-1-phosphopentane | cytosol | - | g.206609.CDS.601 | -
Acireductone Synthase (Homo Sapiens) | 2,3-diketo-5-methylthio-1-phosphopentane + H2O -> 1,2-Dihydroxy-5-(methylthio)pent-1-en-3-one + H+ + phosphate | cytosol | - | g.206609.CDS.601 | -
Acireductone Dixoygenase 1 (Homo Sapiens) | 1,2-Dihydroxy-5-(methylthio)pent-1-en-3-one + O2 -> 2-keto-4-methylthiobutyrate + Formate + H+ | cytosol | - | g.206609.CDS.243 | -
homoserine O-trans-acetylase | Acetyl-CoA + L-homoserine <-> O-Acetyl-L-homoserine + CoA | cytosol | 2.3.1.31 | g.206609.CDS.3013 or g.206609.CDS.3866 | -
O-acetylhomoserine (thiol)-lyase | O-Acetyl-L-homoserine + Hydrogen sulfide -> acetate + H+ + L-homocysteine | cytosol | 2.5.1.49 | g.206609.CDS.1176 | -
O-Acetyl-L-homoserine acetate-lyase | O-Acetyl-L-homoserine + Reduced thioredoxin + thiosulfate(2-) <-> acetate + H+ + L-homocysteine + Sulfite + Oxidized thioredoxin | cytosol | - | g.206609.CDS.1176 | -
cysteine synthase (Thiosulfate) | O-Acetyl-L-serine + Reduced thioredoxin + thiosulfate(2-) <-> acetate + L-cysteine + H+ + Sulfite + Oxidized thioredoxin | cytosol | - | g.206609.CDS.4283 | -
sulfite reductase (NADPH2) | 3 H2O + Hydrogen sulfide + 3 NADP+ <-> 5 H+ + 3 NADPH + Sulfite | cytosol | 1.8.1.2 | unknown gene and g.206609.CDS.1719 | -
Adenosylhomocysteinase | S-Adenosyl-L-homocysteine + H2O <-> Adenosine + L-homocysteine | cytosol | - | g.206609.CDS.2977 or g.206609.CDS.1175 | -
homocysteine S-methyltransferase | S-Adenosyl-L-methionine + L-homocysteine -> S-Adenosyl-L-homocysteine + H+ + L-methionine | cytosol | 2.1.1, 2.1.1.10 | g.206609.CDS.2902 | -
Methyltransferase | 5 Methyltetrahydropteroyltri L glutamate + S-Adenosyl-L-homocysteine + H+ <-> S-Adenosyl-L-methionine + Tetrahydropteroyltri L glutamate | cytosol | - | g.206609.CDS.2209 | -
Methionine Adenosyltransferase | ATP + H2O + L-methionine -> S-Adenosyl-L-methionine + phosphate + Diphosphate | cytosol | 2.5.1.6 | g.206609.CDS.2042 | -
methionine g lyase | H2O + L-methionine -> 2-Oxobutanoate + Methanethiol + Ammonium | cytosol | 4.4.1.11 | g.206609.CDS.1370 | -
Homocysteine Methyltransferase | L-homocysteine + S-Methyl-L-methionine -> H+ + 2 L-methionine | cytosol | 2.1.1.10 | g.206609.CDS.2902 | -
Methionine Synthase | 5-Methyltetrahydrofolate + L-homocysteine -> H+ + L-methionine + 5,6,7,8-Tetrahydrofolate | cytosol | 2.1.1.13 | g.206609.CDS.1810 | -
5 methyltetrahydropteroyltriglutamate homocysteine S methyltransferase | 5 Methyltetrahydropteroyltri L glutamate + L-homocysteine -> L-methionine + Tetrahydropteroyltri L glutamate | cytosol | - | g.206609.CDS.2209 | -
3-Mercaptolactate:NAD+ Oxidoreductase | 3-Mercaptolactate + NAD+ <-> H+ + 3-mercaptopyruvate + NADH | cytosol | - | g.206609.CDS.2449 | -
3-Mercaptopyruvate Sulfurtransferase | hydrogen cyanide + 3-mercaptopyruvate -> H+ + pyruvate + thiocyanate | cytosol | 2.8.1.2 | g.206609.CDS.1704 | -
RE3009C | Phosphoadenosine phosphosulfate + Reduced thioredoxin -> 2 H+ + adenosine 3,5-bismonophosphate(4-) + Sulfite + Oxidized thioredoxin | cytosol | - | g.206609.CDS.453 and unknown gene | -
S-ribosylhomocysteine cleavage enzyme | S-Ribosyl-L-homocysteine -> 4,5-dihydroxy-2,3-pentanedione + L-homocysteine | cytosol | 4.4.1.21 | - | -
Serine acetyltransferase (EC 2.3.1.30) | Acetyl-CoA + L-serine -> O-Acetyl-L-serine + CoA | cytosol | - | g.206609.CDS.1391 or g.206609.CDS.3620 or g.206609.CDS.226 | -
cysteine synthase | O-Acetyl-L-serine + Hydrogen sulfide -> acetate + L-cysteine + H+ | cytosol | 2.5.1.47, 2.5.1.65 | g.206609.CDS.4283 or g.206609.CDS.479 | -
O-succinylhomoserine lyase (H2S), irreversible | Hydrogen sulfide + O-Succinyl-L-homoserine -> H+ + L-homocysteine + Succinate | cytosol | 2.5.1.-, 2.5.1.48 | g.206609.CDS.1176 | -
L-Serine Ammonia-Lyase Ec:4.3.1.17 | L-serine -> Ammonium + pyruvate | cytosol | - | g.206609.CDS.3737 | -

Subsystem: Methionine and cysteine metabolism